One subsystem of The Consensus Genome-Scale Metabolic Model of Yeast (hongzhonglu/digital_cell_course), a genome-scale metabolic model of an organism or community that the file does not name: 49 reactions and 19 genes.

1. 2-oxo-4-methyl-3-carboxypentanoate decarboxylation, EC 2.6.1.42
   (2S)-2-isopropyl-3-oxosuccinate + H+ -> 4-methyl-2-oxopentanoate + CO2  (cytoplasm)
   Genes: COBRAProtein513
   KEGG R01652; MetaNetX MNXR102180

2. leucine transaminase, EC 2.6.1.42
   2-oxoglutarate + L-leucine <-> 4-methyl-2-oxopentanoate + L-glutamate  (cytoplasm)
   Genes: COBRAProtein513
   Evidence: PMID 9748245
   KEGG R01090; MetaNetX MNXR96229

3. isoleucine transaminase, EC 2.6.1.42
   2-oxoglutarate + L-isoleucine <-> (S)-3-methyl-2-oxopentanoate + L-glutamate  (cytoplasm)
   Genes: COBRAProtein513
   Evidence: PMID 8798704
   KEGG R02199; MetaNetX MNXR96228

4. valine transaminase, EC 2.6.1.42
   2-oxoglutarate + L-valine <-> 3-methyl-2-oxobutanoate + L-glutamate  (cytoplasm)
   Genes: COBRAProtein513
   Evidence: PMID 9748245
   KEGG R01214; MetaNetX MNXR96230

5. 2-oxo-4-methyl-3-carboxypentanoate decarboxylation, EC 2.6.1.42
   (2S)-2-isopropyl-3-oxosuccinate + H+ -> 4-methyl-2-oxopentanoate + CO2  (mitochondrion)
   Genes: COBRAProtein427
   KEGG R01652; MetaNetX MNXR102180

6. leucine transaminase, EC 2.6.1.42
   2-oxoglutarate + L-leucine <-> 4-methyl-2-oxopentanoate + L-glutamate  (mitochondrion)
   Genes: COBRAProtein427
   Evidence: PMID 8798704
   KEGG R01090; MetaNetX MNXR96229

7. isoleucine transaminase, EC 2.6.1.42
   2-oxoglutarate + L-isoleucine <-> (S)-3-methyl-2-oxopentanoate + L-glutamate  (mitochondrion)
   Genes: COBRAProtein427
   Evidence: PMID 8798704
   KEGG R02199; MetaNetX MNXR96228

8. valine transaminase, mitochondiral, EC 2.6.1.42
   2-oxoglutarate + L-valine <-> 3-methyl-2-oxobutanoate + L-glutamate  (mitochondrion)
   Genes: COBRAProtein427
   Evidence: PMID 9748245
   KEGG R01214; MetaNetX MNXR96230

9. 4-aminobutyrate transaminase, EC 2.6.1.19
   2-oxoglutarate + gamma-aminobutyrate -> L-glutamate + succinic semialdehyde  (cytoplasm)
   Genes: COBRAProtein337
   Evidence: PMID 10590462
   KEGG R01648; MetaNetX MNXR95186

10. acetyl-CoA C-acyltransferase (palmitoyl-CoA), EC 2.3.1.16
   3-oxooctadecanoyl-CoA + CoA -> acetyl-CoA + palmitoyl-CoA  (peroxisome)
   Genes: COBRAProtein450
   MetaNetX MNXR95204

11. acetyl-CoA C-acyltransferase (tetracosanoyl-CoA), EC 2.3.1.16
   3-oxohexacosanoyl-CoA + CoA -> acetyl-CoA + tetracosanoyl-CoA  (peroxisome)
   Genes: COBRAProtein450
   MetaNetX MNXR124343

12. acetyl-CoA C-acyltransferase (myristoyl-CoA), EC 2.3.1.16
   3-oxopalmitoyl-CoA + CoA -> acetyl-CoA + myristoyl-CoA  (peroxisome)
   Genes: COBRAProtein450
   KEGG R03991; MetaNetX MNXR95203

13. acetyl-CoA C-acetyltransferase, EC 2.3.1.9
   2 acetyl-CoA <-> acetoacetyl-CoA + CoA  (cytoplasm)
   Genes: COBRAProtein843
   MetaNetX MNXR95194

14. hydroxymethylglutaryl CoA synthase, EC 2.3.3.10
   acetoacetyl-CoA + acetyl-CoA + H2O -> 3-hydroxy-3-methylglutaryl-CoA + CoA + H+  (cytoplasm)
   Genes: COBRAProtein666
   KEGG R01978; MetaNetX MNXR107257

15. acetyl-CoA C-acyltransferase (lauroyl-CoA), EC 2.3.1.16
   3-oxotetradecanoyl-CoA + CoA -> acetyl-CoA + lauroyl-CoA  (peroxisome)
   Genes: COBRAProtein450
   KEGG R03858; MetaNetX MNXR95201

16. acetyl-CoA C-acyltransferase (octanoyl-CoA), EC 2.3.1.16
   3-oxodecanoyl-CoA + CoA -> acetyl-CoA + octanoyl-CoA  (peroxisome)
   Genes: COBRAProtein450
   KEGG R03778; MetaNetX MNXR95198

17. acetyl-CoA C-acyltransferase (decanoyl-CoA), EC 2.3.1.16
   3-oxolauroyl-CoA + CoA -> acetyl-CoA + decanoyl-CoA  (peroxisome)
   Genes: COBRAProtein450
   KEGG R04742; MetaNetX MNXR95200

18. aldehyde dehydrogenase (acetaldehyde, NADP), EC 1.2.1.4
   acetaldehyde + H2O + NADP(+) -> acetate + 2 H+ + NADPH  (cytoplasm)
   Genes: COBRAProtein849
   Evidence: PMID 15256563
   KEGG R00711; MetaNetX MNXR95750

19. aldehyde dehydrogenase (acetylaldehyde, NAD), EC 1.2.1.5
   acetaldehyde + H2O + NAD -> acetate + 2 H+ + NADH  (mitochondrion)
   Genes: COBRAProtein837
   Evidence: PMID 15256563
   KEGG R00710; MetaNetX MNXR95749

20. aldehyde dehydrogenase (acetylaldehyde, NADP), EC 1.2.1.5
   acetaldehyde + H2O + NADP(+) -> acetate + 2 H+ + NADPH  (mitochondrion)
   Genes: COBRAProtein274 or COBRAProtein837
   Evidence: PMID 15256563
   KEGG R00711; MetaNetX MNXR95750

21. aldehyde dehydrogenase (indole-3-acetaldehyde, NAD), EC 1.2.1.5
   H2O + indol-3-ylacetaldehyde + NAD -> 2 H+ + indole-3-acetate + NADH  (mitochondrion)
   Genes: COBRAProtein837
   KEGG R02678; MetaNetX MNXR95744

22. aldehyde dehydrogenase (indole-3-acetaldehyde, NADP), EC 1.2.1.4
   H2O + indol-3-ylacetaldehyde + NADP(+) -> 2 H+ + indole-3-acetate + NADPH  (cytoplasm)
   Genes: COBRAProtein849
   MetaNetX MNXR95746

23. aldehyde dehydrogenase (indole-3-acetaldehyde, NADP), EC 1.2.1.5
   H2O + indol-3-ylacetaldehyde + NADP(+) -> 2 H+ + indole-3-acetate + NADPH  (mitochondrion)
   Genes: COBRAProtein274 or COBRAProtein837
   Evidence: PMID 9675847
   MetaNetX MNXR95746

24. Aminobutyraldehyde dehydrogenase, EC 1.2.1.5
   4-aminobutanal + H2O + NAD -> gamma-aminobutyrate + 2 H+ + NADH  (mitochondrion)
   Genes: COBRAProtein837
   KEGG R02549; MetaNetX MNXR95191

25. glycine cleavage system, EC 1.4.4.2, 1.8.1.4, 2.1.2.10
   L-glycine + NAD + THF -> 5,10-methylenetetrahydrofolate + ammonium + CO2 + NADH  (mitochondrion)
   Genes: COBRAProtein12 and COBRAProtein160 and COBRAProtein290 and COBRAProtein689

26. pyruvate dehydrogenase, EC 1.2.4.1, 1.8.1.4, 2.3.1.12
   CoA + NAD + pyruvate -> acetyl-CoA + CO2 + NADH  (mitochondrion)
   Genes: COBRAProtein83 and COBRAProtein285 and COBRAProtein290 and COBRAProtein364 and COBRAProtein722
   Evidence: PMID 8433986
   KEGG R00209; MetaNetX MNXR102425

27. acetyl-CoA C-acetyltransferase, EC 2.3.1.9
   2 acetyl-CoA <-> acetoacetyl-CoA + CoA  (mitochondrion)
   Genes: COBRAProtein843
   MetaNetX MNXR95194

28. hydroxymethylglutaryl CoA synthase, EC 2.3.3.10
   acetoacetyl-CoA + acetyl-CoA + H2O -> 3-hydroxy-3-methylglutaryl-CoA + CoA + H+  (mitochondrion)
   Genes: COBRAProtein666
   KEGG R01978; MetaNetX MNXR107257

29. tetrahydrofolate aminomethyltransferase, EC 1.4.4.2, 1.8.1.4, 2.1.2.10
   5,10-methenyl-THF + H2O -> 5-formyltetrahydrofolic acid + H+  (mitochondrion)
   Genes: COBRAProtein12 and COBRAProtein160 and COBRAProtein290 and COBRAProtein689
   MetaNetX MNXR99614

30. acetyl-CoA C-acyltransferase (acetyl-CoA), EC 2.3.1.16
   CoA + acetoacetyl-CoA -> 2 acetyl-CoA  (peroxisome)
   Genes: COBRAProtein450
   Evidence: PMID 12697341
   MetaNetX MNXR95194

31. acetyl-CoA C-acyltransferase (butanoyl-CoA), EC 2.3.1.16
   CoA + 3-oxohexanoyl-CoA -> acetyl-CoA + butanoyl-CoA  (peroxisome)
   Genes: COBRAProtein450
   Evidence: PMID 12697341

32. acetyl-CoA C-acyltransferase (hexanoyl-CoA), EC 2.3.1.16
   CoA + 3-oxooctanoyl-CoA -> acetyl-CoA + hexanoyl-CoA  (peroxisome)
   Genes: COBRAProtein450
   Evidence: PMID 12697341

33. acetyl-CoA C-acyltransferase (stearoyl-CoA), EC 2.3.1.16
   CoA + 3-oxoicosanoyl-CoA -> acetyl-CoA + stearoyl-CoA  (peroxisome)
   Genes: COBRAProtein450
   Evidence: PMID 12697341

34. acetyl-CoA C-acyltransferase (icosanoyl-CoA), EC 2.3.1.16
   CoA + 3-oxodocosanoyl-CoA -> acetyl-CoA + icosanoyl-CoA  (peroxisome)
   Genes: COBRAProtein450
   Evidence: PMID 12697341

35. acetyl-CoA C-acyltransferase (docosanoyl-CoA), EC 2.3.1.16
   CoA + 3-oxotetracosanoyl-CoA -> acetyl-CoA + docosanoyl-CoA  (peroxisome)
   Genes: COBRAProtein450
   Evidence: PMID 12697341

36. acetyl-CoA C-acyltransferase (cis-tetradec-7-enoyl-CoA), EC 2.3.1.16
   CoA + 3-oxo-cis-hexadec-9-enoyl-CoA -> acetyl-CoA + cis-tetradec-7-enoyl-CoA  (peroxisome)
   Genes: COBRAProtein450
   Evidence: PMID 12697341

37. acetyl-CoA C-acyltransferase (cis-dodec-5-enoyl-CoA), EC 2.3.1.16
   CoA + 3-oxo-cis-tetradec-7-enoyl-CoA -> acetyl-CoA + cis-dodec-5-enoyl-CoA  (peroxisome)
   Genes: COBRAProtein450
   Evidence: PMID 12697341

38. acetyl-CoA C-acyltransferase (cis-dec-3-enoyl-CoA), EC 2.3.1.16
   CoA + 3-oxo-cis-dodec-5-enoyl-CoA -> acetyl-CoA + cis-dec-3-enoyl-CoA  (peroxisome)
   Genes: COBRAProtein450
   Evidence: PMID 12697341

39. acetyl-CoA C-acyltransferase (cis-hexadec-7-enoyl-CoA), EC 2.3.1.16
   CoA + 3-oxo-cis-octadec-9-enoyl-CoA -> acetyl-CoA + cis-hexadec-7-enoyl-CoA  (peroxisome)
   Genes: COBRAProtein450
   Evidence: PMID 12697341

40. acetyl-CoA C-acyltransferase (cis-tetradec-5-enoyl-CoA), EC 2.3.1.16
   CoA + 3-oxo-cis-hexadec-7-enoyl-CoA -> acetyl-CoA + cis-tetradec-5-enoyl-CoA  (peroxisome)
   Genes: COBRAProtein450
   Evidence: PMID 12697341

41. acetyl-CoA C-acyltransferase (cis-dodec-3-enoyl-CoA), EC 2.3.1.16
   CoA + 3-oxo-cis-tetradec-5-enoyl-CoA -> acetyl-CoA + cis-dodec-3-enoyl-CoA  (peroxisome)
   Genes: COBRAProtein450
   Evidence: PMID 12697341

42. glycine-cleavage complex (lipoamide), EC 1.4.4.2, 1.8.1.4, 2.1.2.10
   H+ + L-glycine + lipoamide -> CO2 + S(8)-aminomethyldihydrolipoamide  (mitochondrion)
   Genes: COBRAProtein12 and COBRAProtein160 and COBRAProtein290 and COBRAProtein689
   MetaNetX MNXR100065

43. glycine-cleavage system (lipoamide), EC 1.4.4.2, 1.8.1.4, 2.1.2.10
   S(8)-aminomethyldihydrolipoamide + THF -> 5,10-methylenetetrahydrofolate + ammonium + dihydrolipoamide  (mitochondrion)
   Genes: COBRAProtein12 and COBRAProtein160 and COBRAProtein290 and COBRAProtein689

44. glycine-cleavage complex (lipoamide), EC 1.2.4.2, 1.4.4.2, 1.8.1.4, 2.1.2.10, 2.3.1.61
   dihydrolipoamide + NAD -> H+ + lipoamide + NADH  (mitochondrion)
   Genes: (COBRAProtein12 and COBRAProtein160 and COBRAProtein290 and COBRAProtein689) or (COBRAProtein176 and COBRAProtein290 and COBRAProtein446)
   KEGG R01698; MetaNetX MNXR100066

45. oxoglutarate dehydrogenase (lipoamide), EC 1.2.4.2, 1.8.1.4, 2.3.1.61
   2-oxoglutarate + H+ + lipoamide -> CO2 + S(8)-succinyldihydrolipoamide  (mitochondrion)
   Genes: COBRAProtein176 and COBRAProtein290 and COBRAProtein446
   Evidence: PMID 10224250
   MetaNetX MNXR95657

46. oxoglutarate dehydrogenase (dihydrolipoamide S-succinyltransferase), EC 1.2.4.2, 1.8.1.4, 2.3.1.61
   CoA + S(8)-succinyldihydrolipoamide -> dihydrolipoamide + succinyl-CoA  (mitochondrion)
   Genes: COBRAProtein176 and COBRAProtein290 and COBRAProtein446
   Evidence: PMID 2178788
   MetaNetX MNXR95656

47. glycine-cleavage complex (lipoylprotein), EC 1.4.4.2, 1.8.1.4, 2.1.2.10
   H+ + L-glycine + lipoylprotein -> CO2 + S(8)-aminomethyldihydrolipoylprotein  (mitochondrion)
   Genes: COBRAProtein12 and COBRAProtein160 and COBRAProtein290 and COBRAProtein689
   KEGG R03425; MetaNetX MNXR100067

48. glycine-cleavage complex (lipoylprotein), EC 1.4.4.2, 1.8.1.4, 2.1.2.10
   S(8)-aminomethyldihydrolipoylprotein + THF -> 5,10-methylenetetrahydrofolate + ammonium + dihydrolipoylprotein  (mitochondrion)
   Genes: COBRAProtein12 and COBRAProtein160 and COBRAProtein290 and COBRAProtein689

49. glycine-cleavage complex (lipoylprotein), EC 1.4.4.2, 1.8.1.4, 2.1.2.10
   dihydrolipoylprotein + NAD -> H+ + lipoylprotein + NADH  (mitochondrion)
   Genes: COBRAProtein12 and COBRAProtein160 and COBRAProtein290 and COBRAProtein689
   KEGG R03815; MetaNetX MNXR100069

Subsystem: Valine, leucine and isoleucine degradation